iMT1026 (desmondlun/MOST): Histidine Metabolism
Organism: an organism or community that the file does not name
19 reactions.

1. formimidoyltransferase cyclodeaminase (FTCD), EC 4.3.1.4
   2 H+ + 5-Formiminotetrahydrofolate <-> Ammonium + 5,10-Methenyltetrahydrofolate  (cytosol)

2. allantoinase, reversible reaction (ALLTNr)
   H2O + Allantoin <-> H+ + Allantoate  (cytosol)

3. Allantoate amidinohydrolase, reversible (ALLTAHr), EC 3.5.3.4
   H2O + Allantoate <-> (-)-Ureidoglycolate + Urea  (cytosol)

4. Ureidoglycolate hydrolase (UGLYCHr)
   H2O + 2 H+ + (-)-Ureidoglycolate <-> CO2 + 2 Ammonium + Glyoxylate  (cytosol)

5. ATP phosphoribosyltransferase (ATPPRT), EC 2.4.2.17
   ATP + 5-Phospho-alpha-D-ribose 1-diphosphate -> Diphosphate + 1-(5-Phosphoribosyl)-ATP  (cytosol)

6. phosphoribosyl-ATP pyrophosphatase (PRATPP), EC 3.6.1.31
   H2O + 1-(5-Phosphoribosyl)-ATP -> Diphosphate + H+ + 1-(5-Phosphoribosyl)-AMP  (cytosol)

7. phosphoribosyl-AMP cyclohydrolase (PRAMPC), EC 3.5.4.19
   H2O + 1-(5-Phosphoribosyl)-AMP -> 1-(5-Phosphoribosyl)-5-[(5-phosphoribosylamino)methylideneamino]imidazole-4-carboxamide  (cytosol)

8. 1-(5-phosphoribosyl)-5-[(5-phosphoribosylamino)methylideneamino)imidazole-4-carboxamide isomerase (irreversible) (PRMICIi)
   1-(5-Phosphoribosyl)-5-[(5-phosphoribosylamino)methylideneamino]imidazole-4-carboxamide -> 5-[(5-phospho-1-deoxyribulos-1-ylamino)methylideneamino]-1-(5-phosphoribosyl)imidazole-4-carboxamide  (cytosol)

9. Imidazole-glycerol-3-phosphate synthase (IG3PS), EC 2.4.2.-, 4.1.3.-, 4.3.2.
   L-Glutamine + 5-[(5-phospho-1-deoxyribulos-1-ylamino)methylideneamino]-1-(5-phosphoribosyl)imidazole-4-carboxamide -> H+ + L-Glutamate + D-erythro-1-(Imidazol-4-yl)glycerol 3-phosphate + 5-Amino-1-(5-Phospho-D-ribosyl)imidazole-4-carboxamide  (cytosol)

10. imidazoleglycerol-phosphate dehydratase (IGPDH), EC 4.2.1.19
   D-erythro-1-(Imidazol-4-yl)glycerol 3-phosphate -> H2O + 3-(Imidazol-4-yl)-2-oxopropyl phosphate  (cytosol)

11. histidinol-phosphate transaminase (HSTPT), EC 2.6.1.9
   L-Glutamate + 3-(Imidazol-4-yl)-2-oxopropyl phosphate -> 2-Oxoglutarate + L-Histidinol phosphate  (cytosol)

12. histidinol-phosphatase (HISTP), EC 3.1.3.15
   H2O + L-Histidinol phosphate -> Phosphate + L-Histidinol  (cytosol)

13. histidinol dehydrogenase (step 1) (HISTD1)
   NAD+ + L-Histidinol -> H+ + NADH + L-Histidinal  (cytosol)

14. histidinol dehydrogenase (step 2) (HISTD), EC 1.1.1.23
   H2O + NAD+ + L-Histidinal -> 2 H+ + NADH + L-Histidine  (cytosol)

15. hnRNP arginine N-methyltransferase (ARMT), EC 2.1.1.-
   S-Adenosyl-L-methionine + L-Histidine -> H+ + S-Adenosyl-L-homocysteine + N(pai)-Methyl-L-histidine  (cytosol)

16. histidase (HISD)
   L-Histidine -> Ammonium + Urocanate  (cytosol)

17. urocanase (URCN), EC 4.2.1.49
   H2O + Urocanate -> 4-Imidazolone-5-propanoate  (cytosol)

18. imidazolonepropionase (IZPN), EC 3.5.2, 3.5.2.7
   H2O + 4-Imidazolone-5-propanoate -> N-Formimino-L-glutamate  (cytosol)

19. Glutamate formimidoyltransferase (GluForTx), EC 2.1.2.5, 4.3.1.4
   L-Glutamate + 5-Formiminotetrahydrofolate <-> Tetrahydrofolate + N-Formimino-L-glutamate  (cytosol)